GCA_000026225.1 (dienerlab/2026_strain_course): L-lactaldehyde degradation (anaerobic)
Organism: an organism or community that the file does not name
4 reactions and 3 genes.

1. 1,2-Ethanediol:NAD+ oxidoreductase, EC 1.1.1.77
   NAD + 1,2-Ethanediol <-> H+ + NADH + Glycolaldehyde  (cytosol)
   Genes: CU928158_2_3405 or CU928158_2_3656 or CU928158_2_667
   KEGG R01781; MetaNetX MNXR107167

2. Propane-1,2-diol:NAD+ oxidoreductase, EC 1.1.1.77
   NAD + 1,2-Propanediol <-> H+ + NADH + L-Lactaldehyde  (cytosol)
   Genes: CU928158_2_3405 or CU928158_2_3656 or CU928158_2_667
   KEGG R02257; MetaNetX MNXR107413

3. (S)-Propane-1,2-diol:NAD+ oxidoreductase, EC 1.1.1.77
   NAD + (2S)-propane-1,2-diol <-> H+ + NADH + L-Lactaldehyde  (cytosol)
   Genes: CU928158_2_3405 or CU928158_2_3656 or CU928158_2_667

4. (R)-Propane-1,2-diol:NAD+ oxidoreductase, EC 1.1.1.77
   NAD + (R)-1,2-Propanediol <-> H+ + NADH + D-Lactaldehyde  (cytosol)
   Genes: CU928158_2_3405 or CU928158_2_3656 or CU928158_2_667
   KEGG R03080; MetaNetX MNXR95713

Genes: CU928158_2_3405, CU928158_2_3656, CU928158_2_667